Pathway: Biosynthesis of cofactors - Mycolicibacterium aubagnense (part 1 of 2)
KEGG pathway maub01240
Organism: Mycolicibacterium aubagnense (Prokaryotes > Bacteria > Actinomycetota > Mycolicibacterium)
Genes are placed on KEGG's reference pathway by orthology. The organism may not use every step.
Only part of this genome's gene assignments is listed here.
Class: Pathway map

Cobalamin biosynthesis, cobyrinate a,c-diamide => cobalamin (module M00122, complete in this genome):
1. Cob(II)yrinate a,c diamide => Adenosyl cobyrinate a,c diamide. 2 ATP + 2 Cob(II)yrinate a,c diamide + [Reduced NADPH---hemoprotein reductase] <=> 2 Triphosphate + 2 Adenosyl cobyrinate a,c diamide + [Oxidized NADPH---hemoprotein reductase] (R12184, EC 2.5.1.17). Catalysed by cob(I)alamin adenosyltransferase: MAUB_46280; cob(I)alamin adenosyltransferase: MAUB_55550.
2. Adenosyl cobyrinate a,c diamide => Adenosyl cobyrinate hexaamide. Adenosyl cobyrinate a,c diamide + 4 L-Glutamine + 4 ATP + 4 H2O <=> Adenosyl cobyrinate hexaamide + 4 L-Glutamate + 4 Orthophosphate + 4 ADP (R05225, EC 6.3.5.10). Catalysed by adenosylcobyric acid synthase: cobQ (MAUB_55450).
3. Adenosyl cobyrinate hexaamide => Adenosyl cobinamide. ATP + Adenosyl cobyrinate hexaamide + (R)-1-Aminopropan-2-ol <=> ADP + Orthophosphate + Adenosyl cobinamide (R07302, EC 6.3.1.10). Catalysed by adenosylcobinamide-phosphate synthase: cobD (MAUB_50960).
4. Adenosyl cobinamide => Adenosyl cobinamide phosphate. Adenosyl cobinamide + ATP <=> Adenosyl cobinamide phosphate + ADP (R05221, EC 2.7.1.156). Catalysed by adenosylcobinamide kinase / adenosylcobinamide-phosphate guanylyltransferase: cobU (MAUB_51580). Alternatively: Adenosyl cobinamide + GTP <=> Adenosyl cobinamide phosphate + GDP (R06558, EC 2.7.1.156). Catalysed by adenosylcobinamide kinase / adenosylcobinamide-phosphate guanylyltransferase: cobU.
  Alternative to steps 3-4: Adenosyl cobyrinate hexaamide => Adenosyl cobinamide phosphate. Adenosyl cobyrinate hexaamide + D-1-Aminopropan-2-ol O-phosphate + ATP <=> Adenosyl cobinamide phosphate + ADP + Orthophosphate (R06529, EC 6.3.1.10). Catalysed by adenosylcobinamide-phosphate synthase: cobD.
5. Adenosyl cobinamide phosphate => Adenosine-GDP-cobinamide. Adenosyl cobinamide phosphate + GTP <=> Adenosine-GDP-cobinamide + Diphosphate (R05222, EC 2.7.7.62). Catalysed by adenosylcobinamide kinase / adenosylcobinamide-phosphate guanylyltransferase: cobU.
6. New starting compound: Dimethylbenzimidazole => N1-(5-Phospho-alpha-D-ribosyl)-5,6-dimethylbenzimidazole. Nicotinate D-ribonucleotide + Dimethylbenzimidazole <=> Nicotinate + N1-(5-Phospho-alpha-D-ribosyl)-5,6-dimethylbenzimidazole + H+ (R04148, EC 2.4.2.21). Catalysed by nicotinate-nucleotide--dimethylbenzimidazole phosphoribosyltransferase: cobT (MAUB_51570).
7. N1-(5-Phospho-alpha-D-ribosyl)-5,6-dimethylbenzimidazole => alpha-Ribazole. N1-(5-Phospho-alpha-D-ribosyl)-5,6-dimethylbenzimidazole + H2O <=> alpha-Ribazole + Orthophosphate (R04594, EC 3.1.3.73). Catalysed by ribonuclease H / adenosylcobalamin/alpha-ribazole phosphatase: MAUB_51040.
8. Adenosine-GDP-cobinamide + alpha-Ribazole => Cobamide coenzyme. Cobamide coenzyme + GMP <=> Adenosine-GDP-cobinamide + alpha-Ribazole (R05223, EC 2.7.8.26). Catalysed by adenosylcobinamide-GDP ribazoletransferase: cobS (MAUB_51560).

Heme biosynthesis, bacteria, glutamyl-tRNA => coproporphyrin III => heme (module M00926, complete in this genome):
1. L-Glutamyl-tRNA(Glu) => (S)-4-Amino-5-oxopentanoate. L-Glutamyl-tRNA(Glu) + NADPH + H+ <=> (S)-4-Amino-5-oxopentanoate + tRNA(Glu) + NADP+ (R04109, EC 1.2.1.70). Catalysed by glutamyl-tRNA reductase: hemA (MAUB_23960).
2. (S)-4-Amino-5-oxopentanoate => 5-Aminolevulinate. 5-Aminolevulinate <=> (S)-4-Amino-5-oxopentanoate (R02272, EC 5.4.3.8). Catalysed by glutamate-1-semialdehyde 2,1-aminomutase: hemL (MAUB_23700).
3. 5-Aminolevulinate => Porphobilinogen. 2 5-Aminolevulinate <=> Porphobilinogen + 2 H2O (R00036, EC 4.2.1.24). Catalysed by porphobilinogen synthase: hemB (MAUB_23930).
4. Porphobilinogen => Hydroxymethylbilane. 4 Porphobilinogen + H2O <=> Hydroxymethylbilane + 4 Ammonia (R00084, EC 2.5.1.61). Catalysed by hydroxymethylbilane synthase: hemC (MAUB_23950).
5. Hydroxymethylbilane => Uroporphyrinogen III. Hydroxymethylbilane <=> Uroporphyrinogen III + H2O (R03165, EC 4.2.1.75). Catalysed by uroporphyrinogen-III synthase: MAUB_37160; uroporphyrinogen III methyltransferase / synthase: hemD (MAUB_23940).
6. Uroporphyrinogen III => Coproporphyrinogen III. Uroporphyrinogen III <=> Coproporphyrinogen III + 4 CO2 (R03197, EC 4.1.1.37). Catalysed by uroporphyrinogen decarboxylase: hemE (MAUB_57000).
7. Coproporphyrinogen III => Coproporphyrin III. Coproporphyrinogen III + 3 Oxygen <=> Coproporphyrin III + 3 Hydrogen peroxide (R04178, EC 1.3.3.15). Catalysed by protoporphyrinogen/coproporphyrinogen III oxidase: hemG (MAUB_57010).
8. Coproporphyrin III => Fe-coproporphyrin III. Fe-coproporphyrin III + 2 H+ <=> Coproporphyrin III + Fe2+ (R11329, EC 4.99.1.9). Catalysed by protoporphyrin/coproporphyrin ferrochelatase: hemH (MAUB_03730).
9. Fe-coproporphyrin III => Heme. Fe-coproporphyrin III + 2 Hydrogen peroxide <=> Heme + 2 CO2 + 4 H2O (R11522, EC 1.3.98.5). Catalysed by hydrogen peroxide-dependent heme synthase: MAUB_57020.

Siroheme biosynthesis, glutamyl-tRNA => siroheme (module M00846, complete in this genome):
1. L-Glutamyl-tRNA(Glu) => (S)-4-Amino-5-oxopentanoate. Reaction R04109 (hemA), as in step 1 of module M00926.
2. (S)-4-Amino-5-oxopentanoate => 5-Aminolevulinate. Reaction R02272 (hemL), as in step 2 of module M00926.
3. 5-Aminolevulinate => Porphobilinogen. Reaction R00036 (hemB), as in step 3 of module M00926.
4. Porphobilinogen => Hydroxymethylbilane. Reaction R00084 (hemC), as in step 4 of module M00926.
5. Hydroxymethylbilane => Uroporphyrinogen III. Reaction R03165 (MAUB_37160, hemD), as in step 5 of module M00926.
6. Uroporphyrinogen III => Precorrin 2. 2 S-Adenosyl-L-methionine + Uroporphyrinogen III <=> 2 S-Adenosyl-L-homocysteine + Precorrin 2 (R03194, EC 2.1.1.107). Catalysed by uroporphyrin-III C-methyltransferase / precorrin-2 dehydrogenase / sirohydrochlorin ferrochelatase: cobA (MAUB_55570); uroporphyrinogen III methyltransferase / synthase: hemD.
7. Precorrin 2 => Sirohydrochlorin. Precorrin 2 + NAD+ <=> Sirohydrochlorin + NADH + H+ (R03947, EC 1.3.1.76). Catalysed by uroporphyrin-III C-methyltransferase / precorrin-2 dehydrogenase / sirohydrochlorin ferrochelatase: cobA.
8. Sirohydrochlorin => Siroheme. Siroheme + 2 H+ <=> Fe2+ + Sirohydrochlorin (R02864, EC 4.99.1.4). Catalysed by uroporphyrin-III C-methyltransferase / precorrin-2 dehydrogenase / sirohydrochlorin ferrochelatase: cobA.

Pyrimidine ribonucleotide biosynthesis, UMP => UDP/UTP,CDP/CTP (module M00052, complete in this genome):
1. UMP <=> UDP. ATP + UMP <=> ADP + UDP (R00158, EC 2.7.4.22). Catalysed by uridylate kinase: pyrH (MAUB_55190).
2. UDP <=> UTP. ATP + UDP <=> ADP + UTP (R00156, EC 2.7.4.6). Catalysed by nucleoside-diphosphate kinase: ndk (MAUB_49100).
3. UTP => CTP. ATP + UTP + Ammonia <=> ADP + Orthophosphate + CTP (R00571, EC 6.3.4.2). Catalysed by CTP synthase: pyrG (MAUB_09240). Alternatively: ATP + UTP + L-Glutamine + H2O <=> ADP + Orthophosphate + CTP + L-Glutamate (R00573, EC 6.3.4.2). Catalysed by CTP synthase: pyrG.
4. CTP <=> CDP. ATP + CDP <=> ADP + CTP (R00570, EC 2.7.4.6). Catalysed by nucleoside-diphosphate kinase: ndk.

NAD biosynthesis, aspartate => quinolinate => NAD (module M00115, complete in this genome):
1. L-Aspartate => Iminoaspartate. L-Aspartate + Oxygen <=> Iminoaspartate + Hydrogen peroxide (R00481, EC 1.4.3.16). Catalysed by L-aspartate oxidase: nadB (MAUB_10790).
2. Iminoaspartate => Quinolinate. Quinolinate + 2 H2O + Orthophosphate <=> Iminoaspartate + Glycerone phosphate (R04292, EC 2.5.1.72). Catalysed by quinolinate synthase: nadA (MAUB_10800).
3. Quinolinate => Nicotinate D-ribonucleotide. Nicotinate D-ribonucleotide + Diphosphate + CO2 <=> Quinolinate + 5-Phospho-alpha-D-ribose 1-diphosphate (R03348, EC 2.4.2.19). Catalysed by nicotinate-nucleotide pyrophosphorylase (carboxylating): MAUB_10780.
4. Nicotinate D-ribonucleotide => Deamino-NAD+. ATP + Nicotinate D-ribonucleotide <=> Diphosphate + Deamino-NAD+ (R03005, EC 2.7.7.18). Catalysed by nicotinate-nucleotide adenylyltransferase: nadD (MAUB_49260).
5. Deamino-NAD+ => NAD+. ATP + Deamino-NAD+ + L-Glutamine + H2O <=> AMP + Diphosphate + NAD+ + L-Glutamate (R00257, EC 6.3.5.1). Catalysed by NAD+ synthase (glutamine-hydrolysing): nadE (MAUB_49190).

Coenzyme A biosynthesis, pantothenate => CoA (module M00120, complete in this genome):
1. Pantothenate => D-4'-Phosphopantothenate. ATP + Pantothenate <=> ADP + D-4'-Phosphopantothenate (R03018, EC 2.7.1.33). Catalysed by type I pantothenate kinase: coaA (MAUB_43320); type III pantothenate kinase: coaX (MAUB_27730).
2. D-4'-Phosphopantothenate => (R)-4'-Phosphopantothenoyl-L-cysteine. CTP + D-4'-Phosphopantothenate + L-Cysteine <=> CMP + Diphosphate + (R)-4'-Phosphopantothenoyl-L-cysteine (R04231, EC 6.3.2.5). Catalysed by phosphopantothenoylcysteine decarboxylase / phosphopantothenate---cysteine ligase: coaBC (MAUB_02790).
3. (R)-4'-Phosphopantothenoyl-L-cysteine => Pantetheine 4'-phosphate. (R)-4'-Phosphopantothenoyl-L-cysteine <=> Pantetheine 4'-phosphate + CO2 (R03269, EC 4.1.1.36). Catalysed by phosphopantothenoylcysteine decarboxylase / phosphopantothenate---cysteine ligase: coaBC.
4. Pantetheine 4'-phosphate => Dephospho-CoA. ATP + Pantetheine 4'-phosphate <=> Diphosphate + Dephospho-CoA (R03035, EC 2.7.7.3). Catalysed by pantetheine-phosphate adenylyltransferase: coaD (MAUB_54290).
5. Dephospho-CoA => CoA. ATP + Dephospho-CoA <=> ADP + CoA (R00130, EC 2.7.1.24). Catalysed by dephospho-CoA kinase: coaE (MAUB_09950).

Biotin biosynthesis, pimeloyl-ACP/CoA => biotin (module M00123, complete in this genome):
1. Pimeloyl-[acyl-carrier protein] => 8-Amino-7-oxononanoate. Pimeloyl-[acyl-carrier protein] + L-Alanine <=> 8-Amino-7-oxononanoate + Acyl-carrier protein + CO2 (R10124, EC 2.3.1.47). Catalysed by 8-amino-7-oxononanoate synthase: bioF (MAUB_10890).
2. New starting compound: Pimeloyl-CoA => 8-Amino-7-oxononanoate. Pimeloyl-CoA + L-Alanine <=> 8-Amino-7-oxononanoate + CoA + CO2 (R03210, EC 2.3.1.47). Catalysed by 8-amino-7-oxononanoate synthase: bioF.
3. 8-Amino-7-oxononanoate => 7,8-Diaminononanoate. S-Adenosyl-L-methionine + 8-Amino-7-oxononanoate <=> S-Adenosyl-4-methylthio-2-oxobutanoate + 7,8-Diaminononanoate (R03231, EC 2.6.1.62). Catalysed by adenosylmethionine---8-amino-7-oxononanoate aminotransferase: bioA (MAUB_10900).
4. 7,8-Diaminononanoate => Dethiobiotin. ATP + 7,8-Diaminononanoate + CO2 <=> ADP + Orthophosphate + Dethiobiotin (R03182, EC 6.3.3.3). Catalysed by dethiobiotin synthetase: bioD (MAUB_10880).
5. Dethiobiotin => Biotin. Dethiobiotin + Sulfur donor + 2 S-Adenosyl-L-methionine + 2 e- + 2 H+ <=> Biotin + 2 L-Methionine + 2 5'-Deoxyadenosine (R01078, EC 2.8.1.6). Catalysed by biotin synthase: bioB (MAUB_10850).

Adenine ribonucleotide biosynthesis, IMP => ADP,ATP (module M00049, complete in this genome):
1. IMP => N6-(1,2-Dicarboxyethyl)-AMP. GTP + IMP + L-Aspartate <=> GDP + Orthophosphate + N6-(1,2-Dicarboxyethyl)-AMP (R01135, EC 6.3.4.4). Catalysed by adenylosuccinate synthase: purA (MAUB_25660).
2. N6-(1,2-Dicarboxyethyl)-AMP => AMP. N6-(1,2-Dicarboxyethyl)-AMP <=> Fumarate + AMP (R01083, EC 4.3.2.2). Catalysed by adenylosuccinate lyase: purB (MAUB_39010).
3. AMP => ADP. ATP + AMP <=> 2 ADP (R00127, EC 2.7.4.3). Catalysed by adenylate kinase: adk (MAUB_21690).
4. ADP => ATP. ATP + NDP <=> ADP + Nucleoside triphosphate (R00331, EC 2.7.4.6). Catalysed by nucleoside-diphosphate kinase: ndk.

Pantothenate biosynthesis, valine/L-aspartate => pantothenate (module M00119, complete in this genome):
1. L-Valine <=> 3-Methyl-2-oxobutanoic acid. L-Valine + 2-Oxoglutarate <=> 3-Methyl-2-oxobutanoic acid + L-Glutamate (R01214, EC 2.6.1.42). Catalysed by branched-chain amino acid aminotransferase: ilvE (MAUB_51550).
2. 3-Methyl-2-oxobutanoic acid => 2-Dehydropantoate. 5,10-Methylenetetrahydrofolate + 3-Methyl-2-oxobutanoic acid + H2O <=> Tetrahydrofolate + 2-Dehydropantoate (R01226, EC 2.1.2.11). Catalysed by 3-methyl-2-oxobutanoate hydroxymethyltransferase: panB (MAUB_51310).
3. 2-Dehydropantoate => (R)-Pantoate. Reaction R02472.
4. New starting compound: L-Aspartate => beta-Alanine. L-Aspartate <=> beta-Alanine + CO2 (R00489, EC 4.1.1.11). Catalysed by aspartate 1-decarboxylase: panD (MAUB_27740).
5. (R)-Pantoate + beta-Alanine => Pantothenate. ATP + (R)-Pantoate + beta-Alanine <=> AMP + Diphosphate + Pantothenate (R02473, EC 6.3.2.1). Catalysed by pantoate--beta-alanine ligase: panC (MAUB_27750).

Lipoic acid biosynthesis, plants and bacteria, octanoyl-ACP => dihydrolipoyl-E2/H (module M00881, complete in this genome):
1. Octanoyl-[acp] => [Lipoyl-carrier protein E2]-N6-octanoyl-L-lysine. Octanoyl-[acp] + Lipoyl-carrier protein E2 <=> [Lipoyl-carrier protein E2]-N6-octanoyl-L-lysine + Acyl-carrier protein (R12427, EC 2.3.1.181). Catalysed by lipoyl(octanoyl) transferase: lipB (MAUB_51480).
2. [Lipoyl-carrier protein E2]-N6-octanoyl-L-lysine => Enzyme N6-(dihydrolipoyl)lysine. [Lipoyl-carrier protein E2]-N6-octanoyl-L-lysine + [Fe-S] cluster scaffold protein carrying a [4Fe-4S]2+ cluster + 2 S-Adenosyl-L-methionine + 2 Reduced [2Fe-2S] ferredoxin + 8 H+ <=> Enzyme N6-(dihydrolipoyl)lysine + [Fe-S] cluster scaffold protein + 2 Hydrogen sulfide + 4 Fe2+ + 2 L-Methionine + 2 5'-Deoxyadenosine + 2 Oxidized [2Fe-2S] ferredoxin (R12423, EC 2.8.1.8). Catalysed by lipoyl synthase: lipA (MAUB_51470).
3. From the substrate of step 1: Octanoyl-[acp] => [Glycine cleavage system H]-N6-octanoyl-L-lysine. Octanoyl-[acp] + Glycine cleavage system H <=> [Glycine cleavage system H]-N6-octanoyl-L-lysine + Acyl-carrier protein (R12428, EC 2.3.1.181). Catalysed by lipoyl(octanoyl) transferase: lipB.
4. [Glycine cleavage system H]-N6-octanoyl-L-lysine => Dihydrolipoylprotein. [Glycine cleavage system H]-N6-octanoyl-L-lysine + [Fe-S] cluster scaffold protein carrying a [4Fe-4S]2+ cluster + 2 S-Adenosyl-L-methionine + 2 Reduced [2Fe-2S] ferredoxin + 8 H+ <=> Dihydrolipoylprotein + [Fe-S] cluster scaffold protein + 2 Hydrogen sulfide + 4 Fe2+ + 2 L-Methionine + 2 5'-Deoxyadenosine + 2 Oxidized [2Fe-2S] ferredoxin (R12424, EC 2.8.1.8). Catalysed by lipoyl synthase: lipA.

Cobalamin biosynthesis, aerobic, uroporphyrinogen III => precorrin 2 => cobyrinate a,c-diamide (module M00925, partly present):
1. Uroporphyrinogen III => Precorrin 2. Reaction R03194 (cobA, hemD), as in step 6 of module M00846.
2. Precorrin 2 => Precorrin 3A. S-Adenosyl-L-methionine + Precorrin 2 <=> S-Adenosyl-L-homocysteine + Precorrin 3A + H+ (R03948, EC 2.1.1.130). Catalysed by precorrin-2 C20-methyltransferase / precorrin-3B C17-methyltransferase: MAUB_11120.
3. Precorrin 3A => Precorrin 3B. Precorrin 3A + Oxygen + NADH + H+ <=> Precorrin 3B + NAD+ + H2O (R05217, EC 1.14.13.83). Catalysed by precorrin-3B synthase: cobG (MAUB_11100).
4. Precorrin 3B => Precorrin 4. S-Adenosyl-L-methionine + Precorrin 3B <=> S-Adenosyl-L-homocysteine + Precorrin 4 (R05180, EC 2.1.1.131). Catalysed by precorrin-2 C20-methyltransferase / precorrin-3B C17-methyltransferase: MAUB_11120.
5. Precorrin 4 => Precorrin 5. S-Adenosyl-L-methionine + Precorrin 4 <=> S-Adenosyl-L-homocysteine + Precorrin 5 (R05181, EC 2.1.1.133). Catalysed by precorrin-4/cobalt-precorrin-4 C11-methyltransferase: cobM (MAUB_11140).
6. Precorrin 5 => Precorrin 6X. Precorrin 6X + Acetate + S-Adenosyl-L-homocysteine <=> Precorrin 5 + S-Adenosyl-L-methionine + H2O (R05219, EC 2.1.1.152). Catalysed by precorrin-6A synthase: cobF (MAUB_41320).
7. Precorrin 6X => Precorrin 6Y. Precorrin 6Y + NADP+ <=> Precorrin 6X + NADPH + H+ (R05150, EC 1.3.1.54). Catalysed by precorrin-6A/cobalt-precorrin-6A reductase: cobK (MAUB_11130).
8. Precorrin 6Y => Precorrin 8X. 2 S-Adenosyl-L-methionine + Precorrin 6Y <=> 2 S-Adenosyl-L-homocysteine + Precorrin 8X + CO2 (R05149, EC 2.1.1.132). Catalysed by precorrin-6B C5,15-methyltransferase / cobalt-precorrin-6B C5,C15-methyltransferase: cobL (MAUB_11150).
9. Precorrin 8X <=> Hydrogenobyrinate (R05177, EC 5.4.99.61). Catalysed by precorrin-8X/cobalt-precorrin-8 methylmutase: cobH (MAUB_11110).
10. Hydrogenobyrinate => Hydrogenobyrinate a,c diamide. Hydrogenobyrinate + 2 L-Glutamine + 2 ATP + 2 H2O <=> Hydrogenobyrinate a,c diamide + 2 Orthophosphate + 2 L-Glutamate + 2 ADP (R05224, EC 6.3.5.9). Catalysed by cobyrinic acid a,c-diamide synthase: cobB_2 (MAUB_55560).
11. Hydrogenobyrinate a,c diamide => Cob(II)yrinate a,c diamide. Hydrogenobyrinate a,c diamide + Cobalt ion + ATP + H2O <=> Cob(II)yrinate a,c diamide + Orthophosphate + ADP + H+ (R05227, EC 6.6.1.2). Catalysed by cobaltochelatase CobN: cobN (MAUB_11080).

Heme biosynthesis, plants and bacteria, glutamate => heme (module M00121, partly present):
1. L-Glutamate => L-Glutamyl-tRNA(Glu). tRNA(Glu) + L-Glutamate + ATP <=> L-Glutamyl-tRNA(Glu) + Diphosphate + AMP (R05578, EC 6.1.1.17). Catalysed by glutamyl-tRNA synthetase: gltX_1 (MAUB_29230), gltX_2 (MAUB_54000).
2. L-Glutamyl-tRNA(Glu) => (S)-4-Amino-5-oxopentanoate. Reaction R04109 (hemA), as in step 1 of module M00926.
3. (S)-4-Amino-5-oxopentanoate => 5-Aminolevulinate. Reaction R02272 (hemL), as in step 2 of module M00926.
4. 5-Aminolevulinate => Porphobilinogen. Reaction R00036 (hemB), as in step 3 of module M00926.
5. Porphobilinogen => Hydroxymethylbilane. Reaction R00084 (hemC), as in step 4 of module M00926.
6. Hydroxymethylbilane => Uroporphyrinogen III. Reaction R03165 (MAUB_37160, hemD), as in step 5 of module M00926.
7. Uroporphyrinogen III => Coproporphyrinogen III. Reaction R03197 (hemE), as in step 6 of module M00926.
8. Coproporphyrinogen III => Protoporphyrinogen IX. Reaction R03220 or R06895.
9. Protoporphyrinogen IX => Protoporphyrin. Protoporphyrinogen IX + 3 Oxygen <=> Protoporphyrin + 3 Hydrogen peroxide (R03222, EC 1.3.3.4). Catalysed by protoporphyrinogen/coproporphyrinogen III oxidase: hemG. Alternatively: Protoporphyrinogen IX + 3 Quinone <=> Protoporphyrin + 3 Hydroquinone (R09489, EC 1.3.5.3). Catalysed by menaquinone-dependent protoporphyrinogen oxidase: MAUB_05600.
10. Protoporphyrin => Heme. Protoporphyrin + Fe2+ <=> Heme + 2 H+ (R00310, EC 4.98.1.1). Catalysed by protoporphyrin/coproporphyrin ferrochelatase: hemH.

Riboflavin biosynthesis, plants and bacteria, GTP => riboflavin/FMN/FAD (module M00125, partly present):
1. GTP => 2,5-Diamino-6-(5-phospho-D-ribosylamino)pyrimidin-4(3H)-one. GTP + 4 H2O <=> Formate + 2,5-Diamino-6-(5-phospho-D-ribosylamino)pyrimidin-4(3H)-one + 2 Orthophosphate (R00425, EC 3.5.4.25). Catalysed by 3,4-dihydroxy 2-butanone 4-phosphate synthase / GTP cyclohydrolase II: ribAB (MAUB_02980).
2. 2,5-Diamino-6-(5-phospho-D-ribosylamino)pyrimidin-4(3H)-one => 5-Amino-6-(5'-phosphoribosylamino)uracil. 2,5-Diamino-6-(5-phospho-D-ribosylamino)pyrimidin-4(3H)-one + H2O <=> 5-Amino-6-(5'-phosphoribosylamino)uracil + Ammonia (R03459, EC 3.5.4.26). Catalysed by diaminohydroxyphosphoribosylaminopyrimidine deaminase / 5-amino-6-(5-phosphoribosylamino)uracil reductase: ribD (MAUB_02920).
3. 5-Amino-6-(5'-phosphoribosylamino)uracil => 5-Amino-6-(5'-phospho-D-ribitylamino)uracil. 5-Amino-6-(5'-phospho-D-ribitylamino)uracil + NADP+ <=> 5-Amino-6-(5'-phosphoribosylamino)uracil + NADPH + H+ (R03458, EC 1.1.1.193). Catalysed by diaminohydroxyphosphoribosylaminopyrimidine deaminase / 5-amino-6-(5-phosphoribosylamino)uracil reductase: ribD.
4. 5-Amino-6-(5'-phospho-D-ribitylamino)uracil => 5-Amino-6-(1-D-ribitylamino)uracil. Reaction R07280.
5. New starting compound: D-Ribulose 5-phosphate => L-3,4-Dihydroxybutan-2-one 4-phosphate. D-Ribulose 5-phosphate <=> L-3,4-Dihydroxybutan-2-one 4-phosphate + Formate (R07281, EC 4.1.99.12). Catalysed by 3,4-dihydroxy 2-butanone 4-phosphate synthase / GTP cyclohydrolase II: ribAB.
6. 5-Amino-6-(1-D-ribitylamino)uracil + L-3,4-Dihydroxybutan-2-one 4-phosphate => 6,7-Dimethyl-8-(D-ribityl)lumazine. 5-Amino-6-(1-D-ribitylamino)uracil + L-3,4-Dihydroxybutan-2-one 4-phosphate <=> 6,7-Dimethyl-8-(D-ribityl)lumazine + 2 H2O + Orthophosphate (R04457, EC 2.5.1.78). Catalysed by 6,7-dimethyl-8-ribityllumazine synthase: ribH (MAUB_02990).
7. 6,7-Dimethyl-8-(D-ribityl)lumazine => Riboflavin. 2 6,7-Dimethyl-8-(D-ribityl)lumazine <=> Riboflavin + 5-Amino-6-(1-D-ribitylamino)uracil (R00066, EC 2.5.1.9). Catalysed by riboflavin synthase: ribE (MAUB_02970).
8. Riboflavin => FMN. ATP + Riboflavin <=> ADP + FMN (R00549, EC 2.7.1.26). Catalysed by riboflavin kinase / FMN adenylyltransferase: ribF (MAUB_55830).
9. FMN => FAD. ATP + FMN <=> Diphosphate + FAD (R00161, EC 2.7.7.2). Catalysed by riboflavin kinase / FMN adenylyltransferase: ribF.

Menaquinone biosynthesis, chorismate (+ polyprenyl-PP) => menaquinol (module M00116, partly present):
1. Chorismate <=> Isochorismate. Reaction R01717.
2. Isochorismate => 2-Succinyl-5-enolpyruvyl-6-hydroxy-3-cyclohexene-1-carboxylate. Isochorismate + 2-Oxoglutarate <=> 2-Succinyl-5-enolpyruvyl-6-hydroxy-3-cyclohexene-1-carboxylate + CO2 (R08165, EC 2.2.1.9). Catalysed by 2-succinyl-5-enolpyruvyl-6-hydroxy-3-cyclohexene-1-carboxylate synthase: menD (MAUB_23220).
3. 2-Succinyl-5-enolpyruvyl-6-hydroxy-3-cyclohexene-1-carboxylate => (1R,6R)-6-Hydroxy-2-succinylcyclohexa-2,4-diene-1-carboxylate. Reaction R08166.
4. (1R,6R)-6-Hydroxy-2-succinylcyclohexa-2,4-diene-1-carboxylate => 2-Succinylbenzoate. 2-Succinylbenzoate + H2O <=> (1R,6R)-6-Hydroxy-2-succinylcyclohexa-2,4-diene-1-carboxylate (R04031, EC 4.2.1.113). Catalysed by o-succinylbenzoate synthase: menC (MAUB_23380).
5. 2-Succinylbenzoate => 2-Succinylbenzoyl-CoA. ATP + 2-Succinylbenzoate + CoA <=> AMP + Diphosphate + 2-Succinylbenzoyl-CoA (R04030, EC 6.2.1.26). Catalysed by o-succinylbenzoate---CoA ligase: MAUB_23560.
6. 2-Succinylbenzoyl-CoA => 1,4-Dihydroxy-2-naphthoyl-CoA. 2-Succinylbenzoyl-CoA <=> 1,4-Dihydroxy-2-naphthoyl-CoA + H2O (R07263, EC 4.1.3.36). Catalysed by naphthoate synthase: menB (MAUB_23470).
